Cardiolipin Biosynthesis CL(14:0/i-18:0/i-18:0/a-21:0) (SMP0204067)

Organism: Homo sapiens
Category: Metabolite Pathway / Metabolic

Summary
Cardiolipin (CL) is an important component of the inner mitochondrial membrane where it constitutes about 20% of the total lipid composition. It is essential for the optimal function of numerous enzymes that are involved in mitochondrial energy metabolism (Wikipedia). Cardiolipin biosynthesis occurs mainly in the mitochondria, but there also exists an alternative synthesis route for CDP-diacylglycerol that takes place in the endoplasmic reticulum. This second route may supplement this pathway. All membrane-localized enzymes are coloured dark green in the image. First, dihydroxyacetone phosphate (or glycerone phosphate) from glycolysis is used by the cytosolic enzyme glycerol-3-phosphate dehydrogenase [NAD(+)] to synthesize sn-glycerol 3-phosphate. Second, the mitochondrial outer membrane enzyme glycerol-3-phosphate acyltransferase esterifies an acyl-group to the sn-1 position of sn-glycerol 3-phosphate to form 1-acyl-sn-glycerol 3-phosphate (lysophosphatidic acid or LPA). Third, the enzyme 1-acyl-sn-glycerol-3-phosphate acyltransferase converts LPA into phosphatidic acid (PA or 1,2-diacyl-sn-glycerol 3-phosphate) by esterifying an acyl-group to the sn-2 position of the glycerol backbone. PA is then transferred to the inner mitochondrial membrane to continue cardiolipin synthesis. Fourth, magnesium-dependent phosphatidate cytidylyltransferase catalyzes the conversion of PA into CDP-diacylglycerol. Fifth, CDP-diacylglycerol--glycerol-3-phosphate 3-phosphatidyltransferase synthesizes phosphatidylglycerophosphate (PGP). Sixth, phosphatidylglycerophosphatase and protein-tyrosine phosphatase dephosphorylates PGP to form phosphatidylglycerol (PG). Last, cardiolipin synthase catalyzes the synthesis of cardiolipin by transferring a phosphatidyl group from a second CDP-diacylglycerol to PG. It requires a divalent metal cation cofactor.

Reactions among these elements
1. Dihydroxyacetone phosphate + NADH => Glycerol 3-phosphate + NAD; enzyme: Glycerol-3-phosphate dehydrogenase [NAD(+)], cytoplasmic (GPD1)
2. Tetradecanoyl-CoA  + Glycerol 3-phosphate => Coenzyme A + LysoPA(14:0/0:0); enzyme: Glycerol-3-phosphate acyltransferase (GPAM), glycerol-3-phosphate acyltransferase

Proteins
Glycerol-3-phosphate dehydrogenase [NAD(+)], cytoplasmic (GPD1, P21695); 1-Acyl-sn-glycerol-3-phosphate acyltransferase epsilon (AGPAT5, Q9NUQ2); Phosphatidate cytidylyltransferase 2 (CDS2, O95674); CDP-diacylglycerol--glycerol-3-phosphate 3-phosphatidyltransferase, mitochondrial (PGS1, Q32NB8); Phosphatidylglycerophosphatase and protein-tyrosine phosphatase 1 (PTPMT1, Q8WUK0); Cardiolipin synthase (CRLS1, Q9UJA2); Glycerol-3-phosphate acyltransferase

Genes in the diagram
GPAM

Metabolites
CDP-DG(i-18:0/a-21:0); Coenzyme A; Cytidine monophosphate; Cytidine triphosphate; Dihydroxyacetone phosphate; Glycerol 3-phosphate; Hydrogen Ion; Isooctadecanoyl-CoA; LysoPA(14:0/0:0); NAD; NADH; PG(16:0/16:0); Phosphate; Pyrophosphate; Tetradecanoyl-CoA ; Water

References
PMID 16678169, PMID 21173190, PMID 22409430, PMID 16460752, PMID 24549054, PMID 7772607, PMID 14702039, PMID 17974005